Glutathione metabolism in Streptococcus agalactiae CCUG 49087
Subsystem of AGORA2 Streptococcus agalactiae CCUG 49087, a genome-scale metabolic model of Streptococcus agalactiae CCUG 49087, version 2.01. It holds 5 reactions and 7 genes.

1. Alanyl Aminopeptidase (Cys-Gly), EC 3.4.11.1, 3.4.11.2, 3.4.11.23, 3.4.13.-, 3.4.13.18
   L-cysteinylglycine + Water → L-cysteine + Glycine  (cytosol)
   Genes: (QOR44_RS04050 or SAG0079_RS119530) or SAG0079_RS114050 or SAG0079_RS118590
   Rhea 28786; KEGG R00899; MetaNetX MNXR95828

2. Gamma-Glutamylcysteine Synthetase, EC 6.3.2.2
   ATP + L-cysteine + L-glutamate → ADP + gamma-L-Glutamyl-L-cysteine + proton + hydrogenphosphate  (cytosol)
   Genes: SAG0079_RS114780
   Rhea 13288; KEGG R00894; MetaNetX MNXR100074

3. Glutathione Synthetase, EC 6.3.2.3
   ATP + gamma-L-Glutamyl-L-cysteine + Glycine → ADP + Reduced glutathione + proton + hydrogenphosphate  (cytosol)
   Genes: SAG0079_RS114780
   Rhea 13560; KEGG R00497; MetaNetX MNXR100450

4. glutathione disulfide reductase, EC 1.8.1.7
   2 Reduced glutathione + Nicotinamide adenine dinucleotide phosphate ⇌ Oxidized glutathione + proton + Nicotinamide adenine dinucleotide phosphate - reduced  (cytosol)
   Genes: SAG0079_RS111070
   MetaNetX MNXR2826

5. trypanothione:hydroperoxide oxidoreductase
   N1,N8-Bis(glutathionyl)spermidine + Hydroperoxide ⇌ Water + ROH + Trypanothione disulfide  (cytosol)
   Genes: ahpC